Coenzyme A Biosynthesis in Nitrobacter winogradskyi
Subsystem of Nitrobacter_winogradskyi_Nb-255_SEED_model (yw595/SEED), a genome-scale metabolic model of Nitrobacter winogradskyi. It holds 8 reactions and 6 genes.

1. (R)-Pantoate:beta-alanine ligase (AMP-forming), EC 6.3.2.1
   ATP + beta-Alanine + Pantoate → PPi + AMP + PAN  (cytosol)
   Genes: peg.1363

2. ATP:pantothenate 4'-phosphotransferase, EC 2.7.1.33
   ATP + PAN ⇌ ADP + 4-phosphopantothenate  (cytosol)
   Genes: peg.509

3. (R)-4'-Phosphopantothenate:L-cysteine ligase, EC 6.3.2.5
   ATP + L-Cysteine + 4-phosphopantothenate → PPi + AMP + (R)-4'-Phosphopantothenoyl-L-cysteine  (cytosol)
   Genes: peg.40

4. N-[(R)-4'-Phosphopantothenoyl]-L-cysteine carboxy-lyase, EC 4.1.1.36
   H+ + (R)-4'-Phosphopantothenoyl-L-cysteine → CO2 + Phosphopantetheine  (cytosol)
   Genes: peg.40

5. phosphopantothenate-cysteine ligase, EC 6.3.2.5
   CTP + L-Cysteine + 4-phosphopantothenate → PPi + CMP + (R)-4'-Phosphopantothenoyl-L-cysteine  (cytosol)
   Genes: peg.40

6. 5,10-Methylenetetrahydrofolate:3-methyl-2-oxobutanoate, EC 2.1.2.11
   H2O + 3-Methyl-2-oxobutanoate + 5-10-Methylenetetrahydrofolate ⇌ Tetrahydrofolate + 2-Dehydropantoate  (cytosol)
   Genes: peg.1437

7. (R)-Pantoate:NADP+ 2-oxidoreductase, EC 1.1.1.169
   NADP + Pantoate ⇌ NADPH + H+ + 2-Dehydropantoate  (cytosol)
   Genes: peg.2578

8. ATP:dephospho-CoA 3'-phosphotransferase, EC 2.7.1.24
   ATP + Dephospho-CoA → ADP + CoA  (cytosol)
   Genes: peg.493

Genes: peg.1363, peg.509, peg.1437, peg.493, peg.40, peg.2578